ecoli_k12_genome (kshitijtandon/fisabio-gapseq-workshop): sucrose degradation I (sucrose phosphotransferase)
Organism: an organism or community that the file does not name
3 reactions and 2 genes.

1. ATP:D-fructose 6-phosphotransferase, EC 2.7.1.4
   ATP + D-Fructose → H+ + ADP + D-fructose-6-phosphate  (cytosol)
   Genes: NP_414928.2 or NP_415637.1

2. ATP:D-fructose 6-phosphotransferase, EC 2.7.1.4
   ATP + D-Fructose → H+ + ADP + 6-O-phosphonato-beta-D-fructofuranose  (cytosol)
   Genes: NP_414928.2 or NP_415637.1

3. ATP:D-fructose 6-phosphotransferase, EC 2.7.1.4
   ATP + FRUCTOSE → H+ + ADP + 6-O-phosphonato-beta-D-fructofuranose  (cytosol)
   Genes: NP_414928.2 or NP_415637.1

Genes: NP_414928.2, NP_415637.1